1653435.3 (emmamglass/ProbioticsAndWomensHealth): Pentose phosphate pathway
Organism: Merdimonas faecis
16 reactions and 29 genes.
The model file names no subsystems; reactions are grouped by the subsystem or pathway that their identifiers have in BiGG, VMH, KEGG or MetaCyc, so a group may be only a fragment of its pathway.
The model names genes by KEGG entries, such as afg:AFULGI_00003570. These are probably homologs, not this organism's own genes.

1. Ribokinase (rxn33469_c), EC 2.7.1.15
   D-Ribose + ATP ⇌ ADP + H+ + ribose-5-phosphate  (cytosol)
   Genes: afg:AFULGI_00003570 or pvl:AOB99_08105 or pmr:PMI1528 or mbj:KQ51_01759 or anr:Ana3638_09200 or pao:Pat9b_0005 or smr:Smar_0007

2. 5-phosphoribose pyrophosphorylase (rxn38273_c), EC 2.7.6.1
   ribose-5-phosphate + ATP ⇌ AMP + H+ + PRPP  (cytosol)
   Genes: csci:HDCHBGLK_01282 or csci:HDCHBGLK_02853

3. 5-phosphoribose isomerase (rxn38284_c), EC 5.3.1.6
   ribose-5-phosphate ⇌ D-Ribulose5-phosphate  (cytosol)
   Genes: pcay:FRD00_24375 or csci:HDCHBGLK_00708

4. Phosphogluconate Dehydrogenase (Decarboxylating) (rxn38009_c), EC 1.1.1.351, 1.1.1.44
   6-Phospho-D-gluconate + NADP ⇌ D-Ribulose5-phosphate + NADPH + CO2  (cytosol)
   Genes: mkr:MKOR_00050 or snu:SPNA45_01674

5. Erythrose-4-Phosphate Epimerase (rxn28146_c), EC 5.1.3.1
   D-Ribulose5-phosphate ⇌ D-Xylulose5-phosphate  (cytosol)
   Genes: csci:HDCHBGLK_01850

6. Transketolase (rxn34273_c), EC 2.2.1.1
   alpha-D-Ribose 5-phosphate + D-Xylulose5-phosphate ⇌ Glyceraldehyde3-phosphate + Sedoheptulose7-phosphate  (cytosol)
   Genes: csci:HDCHBGLK_01315 or csci:HDCHBGLK_01316 or apv:Apar_0129

7. 2-Deoxy-D-Ribose-5-Phosphate Acetaldehyde-Lyase (D-Glyceraldehyde-3-Phosphate-Forming) (rxn00784_c), EC 4.1.2.4
   deoxyribose-5-phosphate ⇌ Acetaldehyde + Glyceraldehyde3-phosphate  (cytosol)
   Genes: bhan:CGC63_14020 or tid:Thein_0176

8. Transaldolase (rxn33318_c), EC 2.2.1.2
   Sedoheptulose7-phosphate + Glyceraldehyde3-phosphate ⇌ D-Erythrose4-phosphate + D-fructose-6-phosphate  (cytosol)
   Genes: csci:HDCHBGLK_01314 or csr:Cspa_c47380

9. D-Fructose 6-phosphate:D-glyceraldehyde-3-phosphate glycolaldehyde transferase (rxn27536_c), EC 2.2.1.1
   D-Xylulose5-phosphate + D-Erythrose4-phosphate ⇌ Glyceraldehyde3-phosphate + 6-O-phosphonato-beta-D-fructofuranose  (cytosol)
   Genes: csci:HDCHBGLK_01315 or csci:HDCHBGLK_01316 or apv:Apar_0129

10. D-Arabino-Hex-3-Ulose-6-Phosphate Isomerase (rxn16622_c), EC 5.3.1.27
   D-arabino-6-Phospho-hex-3-ulose ⇌ 6-O-phosphonato-beta-D-fructofuranose  (cytosol)
   Genes: aur:HMPREF9243_0241 or hli:HLI_12625

11. D-Arabino-Hex-3-Ulose-6-Phosphate Formaldehyde-Lyase (D-Ribulose-5-Phosphate-Forming) (rxn03643_c), EC 4.1.2.43
   Formaldehyde + D-Ribulose5-phosphate ⇌ D-arabino-6-Phospho-hex-3-ulose  (cytosol)
   Genes: rob:CK5_18950

12. 6-Phosphogluconolactonase (rxn19018_c), EC 3.1.1.31
   6-phospho-D-glucono-1-5-lactone + H2O ⇌ H+ + 6-Phospho-D-gluconate  (cytosol)
   Genes: scc:Spico_0154

13. Phosphoglucomutase (rxn34262_c), EC 5.4.2.2, 5.4.2.7
   Ribose 1-phosphate ⇌ alpha-D-Ribose 5-phosphate  (cytosol)
   Genes: salx:SALLE_v1c03860 or csci:HDCHBGLK_02496 or csci:HDCHBGLK_01294

14. 2-Deoxy-D-ribose 1-phosphate 1,5-phosphomutase (rxn01986_c), EC 5.4.2.7
   deoxyribose-1-phosphate ⇌ deoxyribose-5-phosphate  (cytosol)
   Genes: csci:HDCHBGLK_02496

15. Deoxyribokinase (rxn01987_c), EC 2.7.1.15
   deoxyribose-5-phosphate + ADP + H+ ⇌ Thyminose + ATP  (cytosol)
   Genes: afg:AFULGI_00003570 or pvl:AOB99_08105 or pmr:PMI1528 or mbj:KQ51_01759 or anr:Ana3638_09200 or pao:Pat9b_0005 or smr:Smar_0007

16. ATP:(R)-glycerate 2-phosphotransferase (rxn27876_c), EC 2.7.1.-, 2.7.1.165, 2.7.1.31
   ATP + Glycerate ⇌ ADP + H+ + 2-Phospho-D-glycerate  (cytosol)
   Genes: csci:HDCHBGLK_01777

Genes: mkr:MKOR_00050, snu:SPNA45_01674, csci:HDCHBGLK_01282, csci:HDCHBGLK_02853, csci:HDCHBGLK_01850, afg:AFULGI_00003570, pvl:AOB99_08105, pmr:PMI1528, mbj:KQ51_01759, anr:Ana3638_09200, pao:Pat9b_0005, smr:Smar_0007, pcay:FRD00_24375, csci:HDCHBGLK_00708, bhan:CGC63_14020, tid:Thein_0176, csci:HDCHBGLK_01314, csr:Cspa_c47380, rob:CK5_18950, csci:HDCHBGLK_01315, csci:HDCHBGLK_01316, apv:Apar_0129, scc:Spico_0154, salx:SALLE_v1c03860, csci:HDCHBGLK_02496, csci:HDCHBGLK_01294, aur:HMPREF9243_0241, hli:HLI_12625, csci:HDCHBGLK_01777